2-methyl-branched fatty acid beta-oxidation in Nostoc punctiforme
Subsystem of Nostoc-punctiforme (paromita98/RECONSTRUCTION-OF-GENOME-SCALE-METABOLIC-MODEL), a genome-scale metabolic model of Nostoc punctiforme. It holds 65 reactions and 3 genes.

reaction | equation | compartment | EC | gene rule | PMID
Succinyl-CoA:acetyl-CoA C-acyltransferase | CoA + 3-Oxoadipyl-CoA => Acetyl-CoA + Succinyl-CoA | cytosol | 2.3.1.16 | - | -
acetyl-CoA:propanoyl-CoA 2-C-acetyltransferase | Acetyl-CoA + Propionyl-CoA <=> CoA + 2-Methylacetoacetyl-CoA | cytosol | 2.3.1.16 | - | -
(2S,3S)-3-hydroxy-2-methylbutanoyl-CoA:NAD+ oxidoreductase | NAD + 2-methyl-3-hydroxy-butyryl-CoA <=> H+ + NADH + 2-Methylacetoacetyl-CoA | cytosol | 1.1.1.178 | NC_010628_1_6892139_6891243 | -
3-hydroxy-2-methylbutyryl-CoA-dehydrogenase | NAD + 3-Hydroxy-2-methyl-butyryl-CoA <=> 2 H+ + NADH + 2-Methylacetoacetyl-CoA | cytosol | 1.1.1.178 | NC_010628_1_6892139_6891243 | -
butanoyl-CoA:acetyl-CoA C-butanoyltransferase | Acetyl-CoA + Butyryl-CoA <=> CoA + 3-Oxohexanoyl-CoA | cytosol | 2.3.1.16 | - | -
(S)-Hydroxyhexanoyl-CoA:NAD+ oxidoreductase | NAD + (S)-Hydroxyhexanoyl-CoA <=> H+ + NADH + 3-Oxohexanoyl-CoA | cytosol | 1.1.1.35 | NC_010628_1_4313348_4312551 | -
Octanoyl-CoA:acetyl-CoA C-acyltransferase | Acetyl-CoA + Octanoyl-CoA <=> CoA + 3-Oxodecanoyl-CoA | cytosol | 2.3.1.16 | - | -
(S)-Hydroxydecanoyl-CoA:NAD+ oxidoreductase | NAD + (S)-Hydroxydecanoyl-CoA <=> H+ + NADH + 3-Oxodecanoyl-CoA | cytosol | 1.1.1.35 | NC_010628_1_4313348_4312551 | -
myristoyl-CoA:acetylCoA C-myristoyltransferase | Acetyl-CoA + Myristoyl-CoA <=> CoA + 3-Oxopalmitoyl-CoA | cytosol | 2.3.1.16 | - | -
(S)-3-Hydroxyhexadecanoyl-CoA:NAD+ oxidoreductase | NAD + (S)-3-Hydroxyhexadecanoyl-CoA <=> H+ + NADH + 3-Oxopalmitoyl-CoA | cytosol | 1.1.1.35 | NC_010628_1_4313348_4312551 | -
Decanoyl-CoA:acetyl-CoA C-acyltransferase | Acetyl-CoA + Decanoyl-CoA <=> CoA + 3-Oxododecanoyl-CoA | cytosol | 2.3.1.16 | - | -
(S)-3-Hydroxydodecanoyl-CoA:NAD+ oxidoreductase | NAD + (S)-3-Hydroxydodecanoyl-CoA <=> H+ + NADH + 3-Oxododecanoyl-CoA | cytosol | 1.1.1.35 | NC_010628_1_4313348_4312551 | -
Hexanoyl-CoA:acetyl-CoA C-acyltransferase | Acetyl-CoA + Hexanoyl-CoA <=> CoA + 3-Oxooctanoyl-CoA | cytosol | 2.3.1.16 | - | -
(S)-Hydroxyoctanoyl-CoA:NAD+ oxidoreductase | NAD + (S)-Hydroxyoctanoyl-CoA <=> H+ + NADH + 3-Oxooctanoyl-CoA | cytosol | 1.1.1.35 | NC_010628_1_4313348_4312551 | -
rxn03796 | CoA + Benzoyl acetyl-CoA <=> H+ + Acetyl-CoA + Benzoyl-CoA | cytosol | 2.3.1.16 | - | -
Acyl-CoA:acetyl-CoA C-acyltransferase | Acetyl-CoA + Acyl-CoA <=> CoA + 3-Oxoacyl-CoA | cytosol | 2.3.1.16 | - | -
(3S)-3-Hydroxyacyl-CoA:NAD+ oxidoreductase | NAD + (S)-3-Hydroxyacyl-CoA <=> H+ + NADH + 3-Oxoacyl-CoA | cytosol | 1.1.1.35 | NC_010628_1_4313348_4312551 | -
Lauroyl-CoA:acetyl-CoA C-acyltransferase | Acetyl-CoA + Lauroyl-CoA <=> CoA + 3-Oxotetradecanoyl-CoA | cytosol | 2.3.1.16 | - | -
(S)-3-Hydroxytetradecanoyl-CoA:NAD+ oxidoreductase | H+ + NADH + 3-Oxotetradecanoyl-CoA => NAD + (S)-3-Hydroxytetradecanoyl-CoA | cytosol | 1.1.1.35 | NC_010628_1_4313348_4312551 | -
(S)-3-Hydroxytetradecanoyl-CoA hydro-lyase | (S)-3-Hydroxytetradecanoyl-CoA <=> H2O + (2E)-Tetradecenoyl-CoA | cytosol | 4.2.1.17 | - | -
rxn07681 | Acetyl-CoA + OPC6-CoA <=> CoA + 3-Oxo-OPC8-CoA | cytosol | 2.3.1.16 | - | -
rxn07680 | NAD + 3-Hydroxy-OPC8-CoA <=> H+ + NADH + 3-Oxo-OPC8-CoA | cytosol | 1.1.1.35 | NC_010628_1_4313348_4312551 | -
rxn07685 | Acetyl-CoA + OPC4-CoA <=> CoA + 3-Oxo-OPC6-CoA | cytosol | 2.3.1.16 | - | -
rxn07684 | NAD + 3-Hydroxy-OPC6-CoA <=> H+ + NADH + 3-Oxo-OPC6-CoA | cytosol | 1.1.1.35 | NC_010628_1_4313348_4312551 | -
rxn07689 | Acetyl-CoA + (+)-7-Isojasmonic acid CoA <=> CoA + 3-Oxo-OPC4-CoA | cytosol | 2.3.1.16 | - | -
rxn07688 | NAD + 3-Hydroxy-OPC4-CoA <=> H+ + NADH + 3-Oxo-OPC4-CoA | cytosol | 1.1.1.35 | NC_010628_1_4313348_4312551 | -
rxn07727 | Acetyl-CoA + (4Z,7Z,10Z,13Z,16Z,19Z)-Docosahexaenoyl-CoA <=> CoA + (6Z,9Z,12Z,15Z,18Z,21Z)-3-Oxotetracosahexa-6,9,12,15,18,21-enoyl-CoA | cytosol | 2.3.1.16 | - | -
rxn07743 | Acetyl-CoA + (4Z,7Z,10Z,13Z,16Z)-Docosapentaenoyl-CoA <=> CoA + (6Z,9Z,12Z,15Z,18Z)-3-Oxotetracosapenta-6,9,12,15,18-enoyl-CoA | cytosol | 2.3.1.16 | - | -
7-methyl-3-oxo-6-octenoyl-CoA:acetyl-CoA C-acyltransferase | CoA + 7-Methyl-3-oxo-6-octenoyl-CoA <=> Acetyl-CoA + 5-Methylhex-4-enoyl-CoA | cytosol | 2.3.1.16 | - | -
3-methylcrotonyl-CoA:acetyl-CoA C-acyltransferase | CoA + 5-Methyl-3-oxo-4-hexenoyl-CoA <=> H+ + Acetyl-CoA + Dimethylacryloyl-CoA | cytosol | 2.3.1.16 | - | -
3-Hydroxyisopentyl-CoA hydro-lyase | 3-Hydroxyisovaleryl-CoA <=> H2O + H+ + Dimethylacryloyl-CoA | cytosol | 4.2.1.17 | - | -
Butanoate:CoA ligase (AMP-forming) | ATP + CoA + Butyrate => PPi + H+ + AMP + Butyryl-CoA | cytosol | 6.2.1.3 | NC_010628_1_2510864_2509407 | -
(S)-3-Hydroxybutanoyl-CoA:NAD+ oxidoreductase | NAD + (S)-3-Hydroxybutyryl-CoA <=> H+ + NADH + Acetoacetyl-CoA | cytosol | 1.1.1.35 | NC_010628_1_4313348_4312551 | -
3-Hydroxypropionyl-CoA hydro-lyase | 3-Hydroxypropanoyl-CoA <=> H2O + Acrylyl-CoA | cytosol | 4.2.1.116 | - | -
(S)-3-Hydroxydodecanoyl-CoA hydro-lyase | (S)-3-Hydroxydodecanoyl-CoA <=> H2O + (2E)-Dodecenoyl-CoA | cytosol | 4.2.1.17 | - | -
(2S,3S)-3-Hydroxy-2-methylbutanoyl-CoA hydro-liase | 2-methyl-3-hydroxy-butyryl-CoA <=> H2O + Tiglyl-CoA | cytosol | 4.2.1.17 | - | -
2-methyl-branched-chain-acyl-CoA:NAD+ 2-oxidoreductase | H+ + NADH + Tiglyl-CoA => NAD + 2-Methylbutyryl-CoA | cytosol | 1.3.8.5, 1.3.1.52 | - | -
Enoyl-CoA-hydratase-1 | H2O + H+ + Tiglyl-CoA <=> 3-Hydroxy-2-methyl-butyryl-CoA | cytosol | 4.2.1.17 | - | -
(S)-3-Hydroxyisobutyryl-CoA hydro-lyase | H2O + Methacrylyl-CoA <=> (S)-3-Hydroxyisobutyryl-CoA | cytosol | 4.2.1.17 | - | -
(S)-3-Hydroxyhexadecanoyl-CoA hydro-lyase | (S)-3-Hydroxyhexadecanoyl-CoA <=> H2O + (2E)-Hexadecenoyl-CoA | cytosol | 4.2.1.17 | - | -
(S)-Hydroxydecanoyl-CoA hydro-lyase | (S)-Hydroxydecanoyl-CoA <=> H2O + (2E)-Decenoyl-CoA | cytosol | 4.2.1.17 | - | -
(S)-Hydroxyoctanoyl-CoA hydro-lyase | (S)-Hydroxyoctanoyl-CoA <=> H2O + (2E)-Octenoyl-CoA | cytosol | 4.2.1.17 | - | -
(S)-Hydroxyhexanoyl-CoA hydro-lyase | (S)-Hydroxyhexanoyl-CoA <=> H2O + (2E)-Hexenoyl-CoA | cytosol | 4.2.1.17 | - | -
Hexanoyl-CoA:(acceptor) 2,3-oxidoreductase | H+ + FAD + Hexanoyl-CoA <=> FADH2 + (2E)-Hexenoyl-CoA | cytosol | 1.3.8.1 | - | -
3alpha,7alpha,24-trihydroxy-5beta-cholestanoyl-CoA:NAD+ oxidoreductase | NAD + 3alpha,7alpha,24-Trihydroxy-5beta-cholestanoyl-CoA <=> H+ + NADH + 3alpha,7alpha-Dihydroxy-5beta-24-oxocholestanoyl-CoA | cytosol | 1.1.1.35 | NC_010628_1_4313348_4312551 | -
acetyl-CoA C-acyltransferase, putative / 3-ketoacyl-CoA thiolase, putative | CoA + 3alpha,7alpha-Dihydroxy-5beta-24-oxocholestanoyl-CoA => Propionyl-CoA + Chenodeoxyglycocholoyl-CoA | cytosol | 2.3.1.16 | - | -
3alpha,7alpha,12alpha,24-tetrahydroxy-5beta-cholestanoyl-CoA:NAD+ oxidoreductase | NAD + 3alpha,7alpha,12alpha,24-Tetrahydroxy-5beta-cholestanoyl-CoA <=> H+ + NADH + 3alpha,7alpha,12alpha-Trihydroxy-5beta-24-oxocholestanoyl-CoA | cytosol | 1.1.1.35 | NC_010628_1_4313348_4312551 | -
3alpha,7alpha,12alpha,24-tetrahydroxy-5beta-cholestanoyl-CoA:NAD+ oxidoreductase | NAD + (24R,25R)-3alpha,7alpha,12alpha,24-Tetrahydroxy-5beta-cholestan-26- oyl-CoA <=> H+ + NADH + 3alpha,7alpha,12alpha-Trihydroxy-5beta-24-oxocholestanoyl-CoA | cytosol | 1.1.1.35 | NC_010628_1_4313348_4312551 | -
(3S)-3-Hydroxyacyl-CoA:NAD+ oxidoreductase | NAD + (Hydroxymethylphenyl)succinyl-CoA <=> H+ + NADH + Benzoylsuccinyl-CoA | cytosol | 1.1.1.35 | NC_010628_1_4313348_4312551 | -
cis-2-Methyl-5-isopropylhexa-2,5-dienoyl-CoA hydro-lyase | H2O + cis-2-Methyl-5-isopropylhexa-2,5-dienoyl-CoA <=> 3-Hydroxy-2,6-dimethyl-5-methylene-heptanoyl-CoA | cytosol | 4.2.1.17 | - | -
trans-2-Methyl-5-isopropylhexa-2,5-dienoyl-CoA hydro-lyase | H2O + trans-2-Methyl-5-isopropylhexa-2,5-dienoyl-CoA <=> 3-Hydroxy-2,6-dimethyl-5-methylene-heptanoyl-CoA | cytosol | 4.2.1.17 | - | -
(S)-3-hydroxyacyl-CoA:NAD+ oxidoreductase | H+ + NADH + 3-Oxoadipyl-CoA => NAD + (3S)-3-Hydroxyadipyl-CoA | cytosol | 1.1.1.35 | NC_010628_1_4313348_4312551 | -
(3S)-3-hydroxyacyl-CoA hydro-lyase | H2O + 5-Carboxy-2-pentenoyl-CoA <=> H+ + (3S)-3-Hydroxyadipyl-CoA | cytosol | 4.2.1.17 | - | -
(3S)-3-Hydroxyacyl-CoA hydro-lyase | (S)-3-Hydroxyacyl-CoA <=> H2O + trans-2-Enoyl-CoA | cytosol | 4.2.1.17 | - | -
(3R)-3-Hydroxyacyl-CoA hydro-lyase | (R)-3-Hydroxyacyl-CoA <=> H2O + cis-2,3-Dehydroacyl-CoA | cytosol | 4.2.1.17 | - | -
rxn07679 | 3-Hydroxy-OPC8-CoA <=> H2O + trans-2-Enoyl-OPC8-CoA | cytosol | 4.2.1.17 | - | -
rxn07683 | 3-Hydroxy-OPC6-CoA <=> H2O + trans-2-Enoyl-OPC6-CoA | cytosol | 4.2.1.17 | - | -
rxn07687 | 3-Hydroxy-OPC4-CoA <=> H2O + trans-2-Enoyl-OPC4-CoA | cytosol | 4.2.1.17 | - | -
3-hydroxy-5-methylhex-4-enoyl-CoA hydro-lyase | H2O + (2E)-5-Methylhexa-2,4-dienoyl-CoA <=> 3-Hydroxy-5-methylhex-4-enoyl-CoA | cytosol | 4.2.1.17 | - | -
3-hydroxy-5-methylhex-4-enoyl-CoA:NAD+ oxidoreductase | NAD + 3-Hydroxy-5-methylhex-4-enoyl-CoA <=> H+ + NADH + 5-Methyl-3-oxo-4-hexenoyl-CoA | cytosol | 1.1.1.35 | NC_010628_1_4313348_4312551 | -
3-hydroxyacyl-CoA dehydratase (3-hydroxyoctadecanoyl-CoA) | (S)-3-Hydroxyoctadecanoyl-CoA <=> H2O + (2E)-Octadecenoyl-CoA | cytosol | 4.2.1.17 | - | -
3-hydroxyacyl-CoA dehydrogenase (3-oxooctadecanoyl-CoA) | NAD + (S)-3-Hydroxyoctadecanoyl-CoA => H+ + NADH + 3-Oxostearoyl-CoA | cytosol | 1.1.1.35 | NC_010628_1_4313348_4312551 | -
3-ketoacyl-CoA thiolase | CoA + 3-Oxostearoyl-CoA => H+ + Acetyl-CoA + Palmitoyl-CoA | cytosol | 2.3.1.16 | - | -
Enoyl-CoA hydratase | H2O + H+ + Methacrylyl-CoA <=> 3-Hydroxyisobutyryl-CoA | cytosol | 4.2.1.17 | - | -
3-Hydroxy-2-methylpropanoate:NAD+ oxidoreductase | NAD + (2R)-3-hydroxy-2-methylpropanoate <=> H+ + NADH + (2S)-2-methyl-3-oxopropanoate | cytosol | 1.1.1.35 | NC_010628_1_4313348_4312551 | -

Genes: NC_010628_1_2510864_2509407, NC_010628_1_4313348_4312551, NC_010628_1_6892139_6891243